Penicillin and cephalosporin biosynthesis in Chloracidobacterium thermophilum (strain B)
Subsystem of Path2Models BMID000000141845, a genome-scale metabolic model of Chloracidobacterium thermophilum (strain B). It holds 3 reactions and 3 genes.
The model assigns no subsystems; reactions are grouped by the KEGG pathway of their KEGG reaction, so a group may be only a fragment of its pathway. Arrows are two-way because the pipeline did not curate directions.

1. cephalosporin C:oxygen oxidoreductase (deaminating) (MNXR10221_i), EC 1.4.3.3
   NH4(+) + hydrogen peroxide + (7R)-7-(5-carboxy-5-oxopentanamido)cephalosporanate(2-) ⇌ cephalosporin C(1-) + H2O + dioxygen  (intracellular)
   Genes: Cabther_A1449

2. Penicillin amidohydrolase (MNXR56509_i), EC 3.5.1.11
   H2O + penicillin ⇌ 6-aminopenicillanic acid zwitterion + fatty acid anion  (intracellular)
   Genes: Cabther_A1075

3. Penicillin hydrolase (MNXR60099_i), EC 3.5.2.6
   H2O + penicillin ⇌ penicilloic acid  (intracellular)
   Genes: Cabther_B0431